One subsystem of EMBL GEMs Lactobacillus ingluviei str Autruche 4, a genome-scale metabolic model of Lactobacillus ingluviei str Autruche 4: 3 reactions and 5 genes.
The model file names no subsystems; reactions are grouped by the subsystem or pathway that their identifiers have in BiGG, VMH, KEGG or MetaCyc, so a group may be only a fragment of its pathway.

reaction | equation | compartment | EC | gene rule | PMID
Methylglyoxal synthase | Dihydroxyacetone phosphate => Methylglyoxal + Phosphate | cytosol | 4.2.3.3 | WP_019206009.1 (can also be spontaneous) | -
Aldose reductase (methylglyoxal) | H+ + Methylglyoxal + Nicotinamide adenine dinucleotide phosphate - reduced => Acetol + Nicotinamide adenine dinucleotide phosphate | cytosol | 1.1.1.- | WP_019205246.1 or WP_019206503.1 or WP_019206578.1 | -
D-Lactaldehyde:NAD+ 1-oxidoreductase | H+ + Methylglyoxal + Nicotinamide adenine dinucleotide - reduced => D-Lactaldehyde + Nicotinamide adenine dinucleotide | cytosol | 1.1.1.79 | WP_019206652.1 | -

Subsystem: Methylglyoxal Metabolism